Cardiolipin Biosynthesis CL(22:5(4Z,7Z,10Z,13Z,16Z)/18:4(6Z,9Z,12Z,15Z)/14:0/16:0) (SMP0708256)

Organism: Rattus norvegicus
Category: Metabolite Pathway / Metabolic
Propagated by homology from SMP024463

Description:
Cardiolipin (CL) is an important component of the inner mitochondrial membrane where it constitutes about 20% of the total lipid composition. It is essential for the optimal function of numerous enzymes that are involved in mitochondrial energy metabolism (Wikipedia). Cardiolipin biosynthesis occurs mainly in the mitochondria, but there also exists an alternative synthesis route for CDP-diacylglycerol that takes place in the endoplasmic reticulum. This second route may supplement this pathway. All membrane-localized enzymes are coloured dark green in the image. First, dihydroxyacetone phosphate (or glycerone phosphate) from glycolysis is used by the cytosolic enzyme glycerol-3-phosphate dehydrogenase [NAD(+)] to synthesize sn-glycerol 3-phosphate. Second, the mitochondrial outer membrane enzyme glycerol-3-phosphate acyltransferase esterifies an acyl-group to the sn-1 position of sn-glycerol 3-phosphate to form 1-acyl-sn-glycerol 3-phosphate (lysophosphatidic acid or LPA). Third, the enzyme 1-acyl-sn-glycerol-3-phosphate acyltransferase converts LPA into phosphatidic acid (PA or 1,2-diacyl-sn-glycerol 3-phosphate) by esterifying an acyl-group to the sn-2 position of the glycerol backbone. PA is then transferred to the inner mitochondrial membrane to continue cardiolipin synthesis. Fourth, magnesium-dependent phosphatidate cytidylyltransferase catalyzes the conversion of PA into CDP-diacylglycerol. Fifth, CDP-diacylglycerol--glycerol-3-phosphate 3-phosphatidyltransferase synthesizes phosphatidylglycerophosphate (PGP). Sixth, phosphatidylglycerophosphatase and protein-tyrosine phosphatase dephosphorylates PGP to form phosphatidylglycerol (PG). Last, cardiolipin synthase catalyzes the synthesis of cardiolipin by transferring a phosphatidyl group from a second CDP-diacylglycerol to PG. It requires a divalent metal cation cofactor.

References:
PMID 15057822, PMID 22673903, PMID 15489334, PMID 15632090